1950498.0 (lanl/friendlyNets): genome-scale metabolic model of Bacteroidales bacterium UBA3681
File 1950498.0.xml in the GitHub repository lanl/friendlyNets.

The model has 1046 reactions, 1025 metabolites and 593 genes. Metabolites by compartment: cytosol 927, extracellular space 98.
The model file names no subsystems; reactions are grouped by the subsystem or pathway that their identifiers have in BiGG, VMH, KEGG or MetaCyc, so a group may be only a fragment of its pathway.

Subsystems (reactions, genes):
- Reactions with no subsystem: 210, 146
- Transport: 107, 57
- Exchange and demand reactions: 101, 0
- Purine metabolism: 53, 32
- Pyrimidine metabolism: 46, 20
- Glycine, serine and threonine metabolism: 21, 29
- Lipopolysaccharide biosynthesis: 20, 13
- Valine, leucine and isoleucine degradation: 18, 11
- Arginine and proline metabolism: 18, 11
- Fatty acid biosynthesis: 17, 10
- Phenylalanine, tyrosine and tryptophan biosynthesis: 17, 13
- Terpenoid backbone biosynthesis: 16, 7
- Porphyrin and chlorophyll metabolism: 16, 2
- Fatty acid elongation: 15, 2
- Alanine, aspartate and glutamate metabolism: 15, 34
- Glycolysis / Gluconeogenesis: 14, 26
- Folate biosynthesis: 13, 11
- Pentose and glucuronate interconversions: 13, 12
- Histidine metabolism: 12, 12
- Lysine biosynthesis: 11, 11
- Valine, leucine and isoleucine biosynthesis: 11, 18
- Nicotinate and nicotinamide metabolism: 11, 9
- Pentose phosphate pathway: 11, 15
- Ubiquinone and other terpenoid-quinone biosynthesis: 11, 7
- Cysteine and methionine metabolism: 10, 12
- Starch and sucrose metabolism: 10, 17
- Riboflavin metabolism: 10, 5
- Fatty Acid Degradation: 10, 3
- One carbon pool by folate: 9, 9
- Vitamin B6 metabolism: 9, 6
- Amino sugar and nucleotide sugar metabolism: 9, 6
- Fructose and mannose metabolism: 9, 8
- Pantothenate and CoA biosynthesis: 8, 6
- Citrate cycle (TCA cycle): 8, 9
- Propanoate metabolism: 7, 15
- Galactose metabolism: 7, 8
- Pyruvate metabolism: 7, 9
- Glyoxylate and dicarboxylate metabolism: 6, 6
- Peptidoglycan biosynthesis: 6, 7
- Streptomycin biosynthesis: 5, 10
- Thiamine metabolism: 5, 5
- superpathway of chorismate metabolism: 4, 2
- Methane metabolism: 4, 5
- Carbon fixation in photosynthetic organisms: 4, 5
- Butanoate metabolism: 4, 7
- Lysine degradation: 4, 4
- cyanophycin metabolism: 4, 2
- Carotenoid biosynthesis: 3, 1
- Phenylalanine metabolism: 3, 8
- Glycerophospholipid metabolism: 3, 2
- Glutathione metabolism: 3, 5
- Glycerolipid metabolism: 3, 6
- biotin biosynthesis I: 3, 3
- ubiquinol-8 biosynthesis (eukaryotic): 3, 0
- superpathway of branched chain amino acid biosynthesis: 3, 0
- mevalonate pathway III (archaea): 3, 0
- glycerol-3-phosphate to cytochrome bo oxidase electron transfer: 2, 1
- Taurine and hypotaurine metabolism: 2, 3
- 2-deoxy-D-glucose 6-phosphate degradation: 2, 2
- Sulfur metabolism: 2, 2
- Lipid A-core biosynthesis (E. coli K-12): 2, 1
- ATP biosynthesis: 2, 13
- D-Alanine metabolism: 2, 4
- aerobic respiration I (cytochrome c): 2, 4
- Synthesis and degradation of ketone bodies: 2, 2
- long-chain fatty acid activation: 2, 3
- UDP-N-acetylmuramoyl-pentapeptide biosynthesis III (meso-diaminopimelate containing): 2, 0
- L-histidine degradation II: 2, 0
- Biosynthesis of siderophore group nonribosomal peptides: 1, 2
- superpathway of (Kdo)2-lipid A biosynthesis: 1, 3
- D-arabinose degradation II: 1, 1
- Cyanoamino acid metabolism: 1, 1
- L-lysine biosynthesis I: 1, 1
- glycerol degradation I: 1, 1
- L-idonate degradation: 1, 1
- superoxide radicals degradation: 1, 1
- choline-O-sulfate degradation: 1, 3
- Tyrosine metabolism: 1, 1
- superpathway of methylglyoxal degradation: 1, 1
- fructoselysine and psicoselysine degradation: 1, 1
- Selenocompound metabolism: 1, 1
- pyruvate to cytochrome bo oxidase electron transfer: 1, 1
- Caprolactam degradation: 1, 1
- trehalose biosynthesis I: 1, 1
- D-Glutamine and D-glutamate metabolism: 1, 1
- beta-Alanine metabolism: 1, 1
- Aminobenzoate degradation: 1, 2
- superpathway of histidine, purine, and pyrimidine biosynthesis: 1, 1
- muropeptide degradation: 1, 1
- sedoheptulose bisphosphate bypass: 1, 3
- enterobacterial common antigen biosynthesis: 1, 1
- methanogenesis from trimethylamine: 1, 1
- thiamine diphosphate biosynthesis I (E. coli): 1, 2
- thiazole biosynthesis II (aerobic bacteria): 1, 1
- pyruvate fermentation to acetate and lactate I: 1, 1
- methylerythritol phosphate pathway I: 1, 1
- UDP-N-acetyl-beta-L-fucosamine biosynthesis: 1, 1
- lipoate biosynthesis and incorporation III (Bacillus): 1, 1
- glycogen degradation I: 1, 3
- Nitrogen metabolism: 1, 0
- Tryptophan metabolism: 1, 0
- L-lysine degradation VII: 1, 0
- rubber biosynthesis: 1, 0
- Biotin metabolism: 1, 0
- pyridoxal 5'-phosphate biosynthesis II: 1, 0
- L-histidine degradation V: 1, 0
- mixed acid fermentation: 1, 0

Biomass reaction biomass: 0.00280616 Heme + 0.00280616 Siroheme + 0.00280616 Spermidine + 0.0311453 phosphatidylethanolamine dioctadecanoyl + 0.0311453 Phosphatidylglycerol dioctadecanoyl + 0.00280616 Mn2+ + 0.00280616 Co2+ + 0.00280616 Cu2+ + 0.0250106 core oligosaccharide lipid A + 0.00280616 Ca2+ + 0.0311453 Stearoylcardiolipin (B. subtilis) + 0.00280616 Calomide + 0.00280616 Tetrahydrofolate + 0.00280616 Ubiquinone-8 + 0.00280616 Fe2+ + 0.0250106 Peptidoglycan polymer (n subunits) + 0.00280616 Menaquinone 8 + 0.00280616 Riboflavin + 0.00280616 NAD + 40.1102 ATP + 0.219088 L-Glutamate + 0.0908319 UTP + 0.00280616 FMN + 0.00280616 CoA + 0.00280616 Sulfate + 0.427934 L-Alanine + DNA replication + 0.00280616 Zn2+ + 0.211073 L-Threonine + 0.00280616 10-Formyltetrahydrofolate + 0.00280616 Pyridoxal phosphate + 0.00280616 BIOT + 0.00280616 ACP + 0.246697 L-Arginine + 0.00280616 S-Adenosyl-L-methionine + 0.0157642 TTP + Protein biosynthesis + 0.135407 GTP + 0.375389 L-Leucine + 0.00280616 GSH + 0.200831 L-Aspartate + 0.184355 L-Proline + 0.0841036 CTP + 0.00280616 2-Demethylmenaquinone 8 + 0.241799 L-Isoleucine + 0.219088 L-Glutamine + 0.00280616 NADP + 0.00280616 5-Methyltetrahydrofolate + 0.50987 Glycine + 0.154519 L-Phenylalanine + RNA transcription + 0.00280616 Putrescine + 0.0162769 dCTP + 0.200831 L-Asparagine + 0.127801 L-Methionine + 0.00280616 UDP-N-acetylglucosamine + 0.0157642 dATP + 0.00280616 Cl- + 0.352233 L-Valine + 0.0250106 Bactoprenyl diphosphate + 0.120677 L-Tyrosine + 0.0472019 L-Tryptophan + 0.0162769 dGTP + 0.00280616 fe3 + 0.0761465 L-Cysteine + 0.00280616 TPP + 0.0792636 L-Histidine + 35.5403 H2O + 0.00280616 FAD + 0.179456 L-Serine + 0.00280616 K+ + 0.285438 L-Lysine + 0.00280616 Mg => Biomass + 0.00280616 Dimethylbenzimidazole + 0.00280616 apo-ACP + 40 ADP + 40 H+ + 0.4846 PPi + 39.9972 Phosphate + 0.0250106 Peptidoglycan polymer (n-1 subunits) + 0.00280616 Cobinamide